Thiamine metabolism in Halothiobacillus neapolitanus c2
Subsystem of KBase model GCF_000024765.1, a genome-scale metabolic model of Halothiobacillus neapolitanus c2. It holds 6 reactions and 5 genes.
The model file names no subsystems; reactions are grouped by the subsystem or pathway that their identifiers have in BiGG, VMH, KEGG or MetaCyc, so a group may be only a fragment of its pathway.

1. ATP:4-amino-5-hydroxymethyl-2-methylpyrimidine 5-phosphotransferase (rxn02484_c0), EC 2.7.1.49
   ATP + Toxopyrimidine ⇌ ADP + H+ + 4-Amino-5-phosphomethyl-2-methylpyrimidine  (cytosol)
   Genes: HNEAP_RS07585

2. ATP:4-amino-2-methyl-5-phosphomethylpyrimidine phosphotransferase (rxn03108_c0), EC 2.7.4.7
   ATP + H+ + 4-Amino-5-phosphomethyl-2-methylpyrimidine ⇌ ADP + 4-Amino-2-methyl-5-diphosphomethylpyrimidine  (cytosol)
   Genes: HNEAP_RS07585

3. 2-methyl-4-amino-5-hydroxymethylpyrimidine-diphosphate:4-methyl-5-(2-phosphoethyl)-thiazole 2-methyl-4-aminopyridine-5-methenyltransferase (rxn02305_c0), EC 2.5.1.3
   4-Methyl-5--2-phosphoethyl-thiazole + 4-Amino-2-methyl-5-diphosphomethylpyrimidine ⇌ PPi + Thiamine phosphate  (cytosol)
   Genes: HNEAP_RS06230

4. ATP:thiamin-phosphate phosphotransferase (rxn00438_c0), EC 2.7.4.16
   ATP + H+ + Thiamine phosphate ⇌ ADP + TPP  (cytosol)
   Genes: HNEAP_RS03060

5. glycine oxidase (rxn07295_c0), EC 1.4.3.19
   Glycine → 3 H+ + Iminoglycine  (cytosol)
   Genes: HNEAP_RS04065

6. 1-Deoxy-D-xylulose-5-phosphate pyruvate-lyase (carboxylating) (rxn03909_c0), EC 2.2.1.7
   Pyruvate + H+ + Glyceraldehyde3-phosphate → CO2 + 1-deoxy-D-xylulose5-phosphate  (cytosol)
   Genes: HNEAP_RS08370

Genes: HNEAP_RS06230, HNEAP_RS07585, HNEAP_RS04065, HNEAP_RS08370, HNEAP_RS03060